4 hydroxyphenylacetate catabolism in an organism or community that the file does not name
Subsystem of 352_or_mb1_mdr_rdr_dp_mb2_lib_bz_fix (JorgeAEP/JorgeEspejel_MasterThesis), a genome-scale metabolic model of an organism or community that the file does not name. It holds 7 reactions and 6 genes.
The model file names no subsystems; reactions are grouped by the subsystem or pathway that their identifiers have in BiGG, VMH, KEGG or MetaCyc, so a group may be only a fragment of its pathway.

1. 4 hydroxyphenylacetate 3 monooxygenase nadh, EC 1.14.14.9
   4-Hydroxyphenylacetate + H+ + Nicotinamide adenine dinucleotide - reduced + O2 → 3-4-Dihydroxyphenylacetate + H2O + Nicotinamide adenine dinucleotide  (cytosol)
   MetaNetX MNXR95019

2. 3 4 dihydroxyphenylacetate 2 3 dioxygenase, EC 1.13.11.15
   3-4-Dihydroxyphenylacetate + O2 → 2-Hydroxy-5-carboxymethylmuconate-Semialdehyde + H+  (cytosol)
   Rhea 15633, 15634; KEGG R03303; MetaNetX MNXR94835

3. 4 carboxy 2 hydroxymuconate 6 semialdehyde dehydrogenase, EC 1.1.1.312, 1.2.1.60
   2-Hydroxy-5-carboxymethylmuconate-Semialdehyde + H2O + Nicotinamide adenine dinucleotide → 5-Carboxymethyl-2-hydroxymuconate + 2 H+ + Nicotinamide adenine dinucleotide - reduced  (cytosol)
   Rhea 15681, 15682; KEGG R04418; MetaNetX MNXR94997

4. 5 carboxymethyl 2 hydroxymuconate delta isomerase, EC 5.3.3.10
   5-Carboxymethyl-2-hydroxymuconate → 5-Carboxy-2-oxohept-3-enedioate  (cytosol)
   Genes: HDIOOA_01883
   KEGG R04379; MetaNetX MNXR142618

5. 5 carboxy 2 oxohept 3 enedioate decarboxylation
   5-Carboxy-2-oxohept-3-enedioate + H+ → 2-Hydroxyhepta-2-4-dienedioate + CO2  (cytosol)
   Genes: HDIOOA_03814 or HDIOOA_04206 or HDIOOA_04479
   MetaNetX MNXR142617

6. 2hh24dd hydratase
   2-Hydroxyhepta-2-4-dienedioate + H2O → 4-Hydroxy-2-ketopimelate  (cytosol)
   Genes: HDIOOA_04361
   MetaNetX MNXR94799

7. 4h2kpi Lyase, EC 4.1.2.52
   4-Hydroxy-2-ketopimelate → Pyruvate + Succinic semialdehyde  (cytosol)
   Genes: HDIOOA_03831
   Rhea 25788, 25789; KEGG R01645; MetaNetX MNXR95000